A KEGG organism pathway
Organism: Listeria monocytogenes M7 (serotype 4a) (Prokaryotes > Bacteria > Bacilli > Listeria)
Derived from the reference map by orthology, which does not show that the pathway is active here.

Reaction sequence 1:
(1) L-Serine => O-Acetyl-L-serine. L-Serine + Acetyl-CoA <=> O-Acetyl-L-serine + CoA (R00586, EC 2.3.1.30). Catalysed by serine O-acetyltransferase: cysE (LMM7_0261).
(2) O-Acetyl-L-serine + Hydrogen sulfide => L-Cysteine. O-Acetyl-L-serine + Hydrogen sulfide <=> L-Cysteine + Acetate (R00897, EC 2.5.1.47). Catalysed by cysteine synthase: cysK (LMM7_0244).

Further reactions:
  3'-Phosphoadenylyl sulfate => Adenylyl sulfate. 3'-Phosphoadenylyl sulfate + H2O <=> Adenylyl sulfate + Orthophosphate (R00508, EC 3.1.3.7). Catalysed by bifunctional oligoribonuclease and PAP phosphatase NrnA: LMM7_1662.
  O-Succinyl-L-homoserine + Hydrogen sulfide => Succinate + L-Homocysteine. O-Succinyl-L-homoserine + Hydrogen sulfide <=> L-Homocysteine + Succinate (R01288, EC 2.5.1.48). Catalysed by cystathionine gamma-synthase: metB (LMM7_1769).
  L-Homoserine => O-Succinyl-L-homoserine. Succinyl-CoA + L-Homoserine <=> CoA + O-Succinyl-L-homoserine (R01777, EC 2.3.1.46). Catalysed by homoserine O-acetyltransferase/O-succinyltransferase: metX (LMM7_0625).
  Alkanesulfonate => Sulfite. Alkanesulfonate + Reduced FMN + Oxygen <=> Aldehyde + FMN + Sulfite + H2O (R07210, EC 1.14.14.5). Catalysed by FMN reductase: ssuE (LMM7_2389).
  Methanesulfonic acid => Sulfite. Methanesulfonic acid + Reduced FMN + Oxygen <=> FMN + Sulfite + H2O + Formaldehyde (R10206, EC 1.14.14.34, 1.14.14.5). Catalysed by FMN reductase: ssuE.

This pathway is Sulfur metabolism - Listeria monocytogenes M7 (serotype 4a).
KEGG pathway lmq00920
Class: Metabolism > Energy metabolism

Sulfur is an essential element for life and the metabolism of organic sulfur compounds plays an important role in the global sulfur cycle. Sulfur occurs in various oxidation states ranging from +6 in sulfate to -2 in sulfide (H2S). Sulfate reduction can occur in both an energy consuming assimilatory pathway and an energy producing dissimilatory pathway. The assimilatory pathway, which is found in a wide range of organisms, produces reduced sulfur compounds for the biosynthesis of S-containing amino acids and does not lead to direct excretion of sulfide. In the dissimilatory pathway, which is restricted to obligatory anaerobic bacterial and archaeal lineages, sulfate (or sulfur) is the terminal electron acceptor of the respiratory chain producing large quantities of inorganic sulfide. Both pathways start from the activation of sulfate by reaction with ATP to form adenylyl sulfate (APS). In the assimilatory pathway APS is converted to 3'-phosphoadenylyl sulfate (PAPS) and then reduced to sulfite, and sulfite is further reduced to sulfide by the assimilatory sulfite reductase. In the dissimilatory pathway APS is directly reduced to sulfite, and sulfite is further reduced to sulfide by the dissimilatory sulfite reductase. The capacity for oxidation of sulfur is quite widespread among bacteria and archaea, comprising phototrophs and chemolithoautotrophs. The SOX (sulfur-oxidation) system is a well-known sulfur oxidation pathway and is found in both photosynthetic and non-photosynthetic sulfur-oxidizing bacteria. Green sulfur bacteria and purple sulfur bacteria carry out anoxygenic photosynthesis with reduced sulfur compounds such as sulfide and elemental sulfur, as well as thiosulfate (in some species with the SOX system), as the electron donor for photoautotrophic growth. In some chemolithoautotrophic sulfur oxidizers (such as Thiobacillus denitrificans), it has been suggested that dissimilatory sulfur reduction enzymes operate in the reverse direction, forming a sulfur oxidation pathway from sulfite to APS and then to sulfate.

Modules complete in this genome:
  Cysteine biosynthesis, serine => cysteine (M00021)
